Model Exported from COBRA Toolbox (hongzhonglu/yeast_GEM_multi_omics_analysis): One carbon pool by folate
Organism: Saccharomyces cerevisiae S288C
11 reactions and 6 genes.

reaction | equation | compartment | EC | gene rule | PMID
r_0080: 5,10-methylenetetrahydrofolate reductase (NADPH) | 5,10-methylenetetrahydrofolate + H+ + NADPH -> 5-methyltetrahydrofolate + NADP(+) | cytoplasm | - | MET13 [YGL125W] or MET12 [YPL023C] | -
r_0732: methylenetetrahydrofolate dehydrogenase (NADP) | 5,10-methylenetetrahydrofolate + NADP(+) <-> 5,10-methenyl-THF + NADPH | cytoplasm | - | ADE3 [YGR204W] | -
r_0725: methenyltetrahydrofolate cyclohydrolase | 5,10-methenyl-THF + H2O <-> 10-formyl-THF + H+ | cytoplasm | - | ADE3 [YGR204W] | -
r_0446: formate-tetrahydrofolate ligase | ATP + formate + THF <-> 10-formyl-THF + ADP + phosphate | cytoplasm | - | ADE3 [YGR204W] | -
r_0084: 5-formethyltetrahydrofolate cyclo-ligase | 5-formyltetrahydrofolic acid + ATP -> 5,10-methenyl-THF + ADP + phosphate | cytoplasm | - | FAU1 [YER183C] | -
r_0447: formate-tetrahydrofolate ligase | ATP + formate + THF <-> 10-formyl-THF + ADP + phosphate | cytoplasm | - | MIS1 [YBR084W] | -
r_0724: methenyltetrahydrifikate cyclohydrolase | 5,10-methenyl-THF + H2O <-> 10-formyl-THF + H+ | cytoplasm | - | MIS1 [YBR084W] | -
r_0731: methylenetetrahydrofolate dehydrogenase (NAD) | 5,10-methylenetetrahydrofolate + NAD -> 5,10-methenyl-THF + NADH | cytoplasm | - | MTD1 [YKR080W] | -
r_0733: methylenetetrahydrofolate dehydrogenase (NADP) | 5,10-methylenetetrahydrofolate + NADP(+) <-> 5,10-methenyl-THF + NADPH | cytoplasm | - | MIS1 [YBR084W] | -
r_1623: 5-formethyltetrahydrofolate cyclo-ligase | 5-formyltetrahydrofolic acid + ATP -> 5,10-methenyl-THF + ADP + phosphate | cytoplasm | - | FAU1 [YER183C] | -
r_1624: 5-formyltetrahydrofolate:10-formyltetrahydrofolate isomerase | 5-formyltetrahydrofolic acid + ATP + H2O -> 10-formyl-THF + ADP + H+ + phosphate | cytoplasm | - | FAU1 [YER183C] | -

Genes: MET13, MET12, FAU1, ADE3, MIS1, MTD1